Nitrotoluene degradation - Thermotoga petrophila RKU-1
KEGG pathway tpt00633
Organism: Thermotoga petrophila RKU-1 (Prokaryotes > Bacteria > Thermotogota > Thermotoga)
The steps and any description are KEGG's general ones. This genome's genes are matched to them by orthology.
Class: Metabolism > Xenobiotics biodegradation and metabolism

Reactions:
* 2,4-Diamino-6-nitrotoluene <=> 2,4-Diamino-6-hydroxylaminotoluene (R08034, EC 1.2.7.1). Catalysed by pyruvate ferredoxin oxidoreductase alpha subunit: Tpet_0906; pyruvate ferredoxin oxidoreductase beta subunit: Tpet_0905; pyruvate ferredoxin oxidoreductase delta subunit: Tpet_0907; pyruvate ferredoxin oxidoreductase gamma subunit: Tpet_0908; anaerobic carbon-monoxide dehydrogenase iron sulfur subunit: Tpet_0524.
